Transport, Lysosomal in Pseudomonas aeruginosa PAO1
Subsystem of reference_database_900 (csiro/PLUM), a genome-scale metabolic model of Pseudomonas aeruginosa PAO1. It holds 4 reactions.
The model file names no subsystems; reactions are grouped by the subsystem or pathway that their identifiers have in BiGG, VMH, KEGG or MetaCyc, so a group may be only a fragment of its pathway.

reaction | equation | compartment | EC | gene rule | PMID
S2L2N2M2MASNtly: S2l2n2m2masn transport, extracellular to lysosome | De-Fuc form of PA6 [extracellular space] → De-Fuc form of PA6 [compartment l] | several | - | - | -
N2M2NMASNtly: N2m2nmasn transport, extracellular to lysosome | N-Acetyl-beta-D-glucosaminyl-1,2-alpha-D-mannosyl-1,3-(N-acetyl-beta-D-glucosaminyl-1,2-alpha-D-mannosyl-1,6)-(N-acetyl-beta-D-glucosaminyl-1,4)-beta-D-mannosyl-1,4-N-acetyl-beta-D-glucosaminyl-R [extracellular space] → N-Acetyl-beta-D-glucosaminyl-1,2-alpha-D-mannosyl-1,3-(N-acetyl-beta-D-glucosaminyl-1,2-alpha-D-mannosyl-1,6)-(N-acetyl-beta-D-glucosaminyl-1,4)-beta-D-mannosyl-1,4-N-acetyl-beta-D-glucosaminyl-R [compartment l] | several | - | - | -
7THFtl: 7-glutamyl-THF transport, lysosomal | Heptaglutamyl folate (THF) [cytosol] → Heptaglutamyl folate (THF) [compartment l] | several | - | - | -
r0932: Transport reaction | Arachidonic acid [compartment l] → Arachidonic acid [cytosol] | several | - | - | -